A KEGG organism pathway
Organism: Desulfomonile tiedjei (Prokaryotes > Bacteria > Thermodesulfobacteriota > Desulfomonile) (part 2 of 2)
Projected from a reference pathway through KEGG orthologs, so not all of it need apply to this organism.

Reaction sequence 14 (genes listed for only part of it)
Step 7: Precorrin 6X => Precorrin 6Y. Precorrin 6Y + NADP+ <=> Precorrin 6X + NADPH + H+ (R05150, EC 1.3.1.54). Catalysed by precorrin-6A/cobalt-precorrin-6A reductase: Desti_5606.
Step 8: Precorrin 6Y => Precorrin 8X. Reaction R05149. No gene is listed for this step.
Step 9: Precorrin 8X <=> Hydrogenobyrinate (R05177, EC 5.4.99.61). Catalysed by precorrin-8X/cobalt-precorrin-8 methylmutase: Desti_5594.
Step 10: Hydrogenobyrinate => Hydrogenobyrinate a,c diamide. Hydrogenobyrinate + 2 L-Glutamine + 2 ATP + 2 H2O <=> Hydrogenobyrinate a,c diamide + 2 Orthophosphate + 2 L-Glutamate + 2 ADP (R05224, EC 6.3.5.9). Catalysed by cobyrinic acid a,c-diamide synthase: Desti_1558, Desti_1640, Desti_5593.
Step 11: Hydrogenobyrinate a,c diamide => Cob(II)yrinate a,c diamide. Hydrogenobyrinate a,c diamide + Cobalt ion + ATP + H2O <=> Cob(II)yrinate a,c diamide + Orthophosphate + ADP + H+ (R05227, EC 6.6.1.2). Catalysed by cobaltochelatase CobN: Desti_3358, Desti_5462.

Reaction sequence 15 (genes listed for only part of it)
Step 1: Malonyl-[acyl-carrier protein] => Malonyl-[acp] methyl ester. Reaction R09543. No gene is listed for this step.
Step 2: Malonyl-[acp] methyl ester => 3-Ketoglutaryl-[acp] methyl ester. Malonyl-[acp] methyl ester + Malonyl-[acyl-carrier protein] <=> 3-Ketoglutaryl-[acp] methyl ester + CO2 + Acyl-carrier protein (R10115, EC 2.3.1.179). Catalysed by 3-oxoacyl-[acyl-carrier-protein] synthase II: Desti_1038.
Step 3: 3-Ketoglutaryl-[acp] methyl ester => 3-Hydroxyglutaryl-[acp] methyl ester. 3-Ketoglutaryl-[acp] methyl ester + NADPH + H+ <=> 3-Hydroxyglutaryl-[acp] methyl ester + NADP+ (R10116, EC 1.1.1.100). Catalysed by 3-oxoacyl-[acyl-carrier protein] reductase: Desti_0759, Desti_1036, Desti_2825, Desti_3101.
Step 4: 3-Hydroxyglutaryl-[acp] methyl ester => Enoylglutaryl-[acp] methyl ester. Reaction R10117. No gene is listed for this step.
Step 5: Enoylglutaryl-[acp] methyl ester => Glutaryl-[acp] methyl ester. Enoylglutaryl-[acp] methyl ester + NADPH + H+ <=> Glutaryl-[acp] methyl ester + NADP+ (R10118, EC 1.3.1.10). Catalysed by enoyl-[acyl-carrier protein] reductase I: Desti_5204.
Step 6: Glutaryl-[acp] methyl ester => 3-Ketopimeloyl-[acp] methyl ester. Glutaryl-[acp] methyl ester + Malonyl-[acyl-carrier protein] <=> 3-Ketopimeloyl-[acp] methyl ester + CO2 + Acyl-carrier protein (R10119, EC 2.3.1.179). Catalysed by 3-oxoacyl-[acyl-carrier-protein] synthase II: Desti_1038.
Step 7: 3-Ketopimeloyl-[acp] methyl ester => 3-Hydroxypimeloyl-[acp] methyl ester. 3-Ketopimeloyl-[acp] methyl ester + NADPH + H+ <=> 3-Hydroxypimeloyl-[acp] methyl ester + NADP+ (R10120, EC 1.1.1.100). Catalysed by 3-oxoacyl-[acyl-carrier protein] reductase: Desti_0759, Desti_1036, Desti_2825, Desti_3101.
Step 8: 3-Hydroxypimeloyl-[acp] methyl ester => Enoylpimeloyl-[acp] methyl ester. Reaction R10121. No gene is listed for this step.
Step 9: Enoylpimeloyl-[acp] methyl ester => Pimeloyl-[acyl-carrier protein] methyl ester. Enoylpimeloyl-[acp] methyl ester + NADPH + H+ <=> Pimeloyl-[acyl-carrier protein] methyl ester + NADP+ (R10122, EC 1.3.1.10). Catalysed by enoyl-[acyl-carrier protein] reductase I: Desti_5204.
Step 10: Pimeloyl-[acyl-carrier protein] methyl ester => Pimeloyl-[acyl-carrier protein]. Reaction R09725. No gene is listed for this step.

Reaction sequence 16 (genes listed for only part of it)
Step 1: Sulfur-carrier protein => Adenylyl-[sulfur-carrier protein]. Reaction R07459. No gene is listed for this step.
Step 2: Adenylyl-[sulfur-carrier protein] => Thiocarboxy-[sulfur-carrier protein]. Reaction R07461. No gene is listed for this step.
Step 3: New starting compound: L-Tyrosine => Iminoglycine. L-Tyrosine + S-Adenosyl-L-methionine + Reduced acceptor <=> Iminoglycine + 4-Cresol + 5'-Deoxyadenosine + L-Methionine + Acceptor (R10246, EC 4.1.99.19). Catalysed by 2-iminoacetate synthase: Desti_5158.
Step 4: 1-Deoxy-D-xylulose 5-phosphate + Iminoglycine + Thiocarboxy-[sulfur-carrier protein] => 2-[(2R,5Z)-2-Carboxy-4-methylthiazol-5(2H)-ylidene]ethyl phosphate. Reaction R10247. No gene is listed for this step.
Step 5: 2-[(2R,5Z)-2-Carboxy-4-methylthiazol-5(2H)-ylidene]ethyl phosphate => 2-(2-Carboxy-4-methylthiazol-5-yl)ethyl phosphate. Reaction R09977. No gene is listed for this step.
Step 6: New starting compound: Aminoimidazole ribotide => 4-Amino-2-methyl-5-(phosphooxymethyl)pyrimidine. Aminoimidazole ribotide + S-Adenosyl-L-methionine <=> 4-Amino-2-methyl-5-(phosphooxymethyl)pyrimidine + 5'-Deoxyadenosine + L-Methionine + Formate + CO (R03472, EC 4.1.99.17). Catalysed by phosphomethylpyrimidine synthase: Desti_0757, Desti_4402, Desti_5563.
Step 7: 4-Amino-2-methyl-5-(phosphooxymethyl)pyrimidine => 4-Amino-5-hydroxymethyl-2-methylpyrimidine diphosphate. ATP + 4-Amino-2-methyl-5-(phosphooxymethyl)pyrimidine <=> ADP + 4-Amino-5-hydroxymethyl-2-methylpyrimidine diphosphate (R04509, EC 2.7.4.7). Catalysed by hydroxymethylpyrimidine kinase / phosphomethylpyrimidine kinase / thiamine-phosphate diphosphorylase: Desti_1539.
Step 8: 4-Amino-5-hydroxymethyl-2-methylpyrimidine diphosphate + 2-(2-Carboxy-4-methylthiazol-5-yl)ethyl phosphate => Thiamin monophosphate. 4-Amino-5-hydroxymethyl-2-methylpyrimidine diphosphate + 2-(2-Carboxy-4-methylthiazol-5-yl)ethyl phosphate <=> Thiamin monophosphate + Diphosphate + CO2 (R10712, EC 2.5.1.3). Catalysed by thiamine-phosphate pyrophosphorylase: Desti_3689; hydroxymethylpyrimidine kinase / phosphomethylpyrimidine kinase / thiamine-phosphate diphosphorylase: Desti_1539.
Step 9: Thiamin monophosphate => Thiamin diphosphate. ATP + Thiamin monophosphate <=> ADP + Thiamin diphosphate (R00617, EC 2.7.4.16). Catalysed by thiamine-monophosphate kinase: Desti_1392.

Reaction sequence 17 (genes listed for only part of it)
Step 1: Chorismate <=> 4-Hydroxybenzoate. Reaction R01302. No gene is listed for this step.
Step 2: 4-Hydroxybenzoate + all-trans-Polyprenyl diphosphate => 4-Hydroxy-3-polyprenylbenzoate. all-trans-Polyprenyl diphosphate + 4-Hydroxybenzoate <=> 4-Hydroxy-3-polyprenylbenzoate + Diphosphate (R05000, EC 2.5.1.39). Catalysed by 4-hydroxybenzoate polyprenyltransferase: Desti_0325.
Step 3: 4-Hydroxy-3-polyprenylbenzoate => 2-Polyprenylphenol. 2-Polyprenylphenol + CO2 <=> 4-Hydroxy-3-polyprenylbenzoate (R04985, EC 4.1.1.98). Catalysed by 4-hydroxy-3-polyprenylbenzoate decarboxylase: Desti_0324; flavin prenyltransferase: Desti_0828, Desti_3240.
Step 4: 2-Polyprenylphenol => 2-Polyprenyl-6-hydroxyphenol. Reaction R08768. No gene is listed for this step.
Step 5: 2-Polyprenyl-6-hydroxyphenol => 2-Polyprenyl-6-methoxyphenol. 2-Polyprenyl-6-hydroxyphenol + S-Adenosyl-L-methionine <=> 2-Polyprenyl-6-methoxyphenol + S-Adenosyl-L-homocysteine (R08769, EC 2.1.1.222). Catalysed by 2-polyprenyl-6-hydroxyphenyl methylase / 3-demethylubiquinone-9 3-methyltransferase: Desti_4723.
Step 6: 2-Polyprenyl-6-methoxyphenol => 2-Methoxy-6-all-trans-polyprenyl-1,4-benzoquinol. Reaction R12658. No gene is listed for this step.
Step 7: 2-Methoxy-6-all-trans-polyprenyl-1,4-benzoquinol => 5-Methoxy-2-methyl-3-(all-trans-polyprenyl)benzene-1,4-diol. S-Adenosyl-L-methionine + 2-Methoxy-6-all-trans-polyprenyl-1,4-benzoquinol <=> S-Adenosyl-L-homocysteine + 5-Methoxy-2-methyl-3-(all-trans-polyprenyl)benzene-1,4-diol (R09737, EC 2.1.1.201). Catalysed by demethylmenaquinone methyltransferase / 2-methoxy-6-polyprenyl-1,4-benzoquinol methylase: Desti_1135, Desti_2609.
Step 8: 5-Methoxy-2-methyl-3-(all-trans-polyprenyl)benzene-1,4-diol => 3-Demethylubiquinol. Reaction R12067. No gene is listed for this step.
Step 9: 3-Demethylubiquinol => Ubiquinol. S-Adenosyl-L-methionine + 3-Demethylubiquinol <=> S-Adenosyl-L-homocysteine + Ubiquinol (R12657, EC 2.1.1.64). Catalysed by 2-polyprenyl-6-hydroxyphenyl methylase / 3-demethylubiquinone-9 3-methyltransferase: Desti_4723.

Reaction sequence 18 (genes listed for only part of it)
Step 1: GTP => (8S)-3',8-Cyclo-7,8-dihydroguanosine 5'-triphosphate. GTP + S-Adenosyl-L-methionine + Reduced acceptor <=> (8S)-3',8-Cyclo-7,8-dihydroguanosine 5'-triphosphate + 5'-Deoxyadenosine + L-Methionine + Acceptor (R09394, EC 4.1.99.22). Catalysed by GTP 3',8-cyclase: Desti_1540.
Step 2: (8S)-3',8-Cyclo-7,8-dihydroguanosine 5'-triphosphate => Precursor Z. (8S)-3',8-Cyclo-7,8-dihydroguanosine 5'-triphosphate + H2O <=> Precursor Z + Diphosphate (R11372, EC 4.6.1.17). Catalysed by cyclic pyranopterin monophosphate synthase: Desti_2910.
Step 3: Precursor Z => Molybdopterin. Reaction R09395. No gene is listed for this step.
Step 4: Molybdopterin => Adenylated molybdopterin. ATP + Molybdopterin <=> Diphosphate + Adenylated molybdopterin (R09726, EC 2.7.7.75). Catalysed by molybdopterin adenylyltransferase: Desti_3592.
Step 5: Adenylated molybdopterin => Molybdoenzyme molybdenum cofactor. Adenylated molybdopterin + Molybdate <=> Molybdoenzyme molybdenum cofactor + AMP + H2O (R09735, EC 2.10.1.1). Catalysed by molybdopterin molybdotransferase: Desti_1200, Desti_1201, Desti_1674, Desti_4911.

Further reactions
- 1,4-Dihydroxy-2-naphthoate + all-trans-Polyprenyl diphosphate => Demethylmenaquinol. all-trans-Polyprenyl diphosphate + 1,4-Dihydroxy-2-naphthoate <=> Demethylmenaquinol + Diphosphate + CO2 (R10757, EC 2.5.1.74). Catalysed by 1,4-dihydroxy-2-naphthoate polyprenyltransferase: Desti_1136, Desti_5083.
- Demethylmenaquinol => Menaquinol. Demethylmenaquinol + S-Adenosyl-L-methionine <=> Menaquinol + S-Adenosyl-L-homocysteine (R09736, EC 2.1.1.163). Catalysed by demethylmenaquinone methyltransferase / 2-methoxy-6-polyprenyl-1,4-benzoquinol methylase: Desti_1135, Desti_2609.
- Coproporphyrinogen III => Coproporphyrin III. Coproporphyrinogen III + 3 Oxygen <=> Coproporphyrin III + 3 Hydrogen peroxide (R04178, EC 1.3.3.15). Catalysed by protoporphyrinogen/coproporphyrinogen III oxidase: Desti_3991.
- L-Formylkynurenine => L-Kynurenine. L-Formylkynurenine + H2O <=> Formate + L-Kynurenine (R01959, EC 3.5.1.9). Catalysed by arylformamidase: Desti_2107, Desti_3828.
- Nicotinate D-ribonucleotide => Deamino-NAD+. ATP + Nicotinate D-ribonucleotide <=> Diphosphate + Deamino-NAD+ (R03005, EC 2.7.7.18). Catalysed by nicotinate-nucleotide adenylyltransferase: Desti_4740.
- Deamino-NAD+ => NAD+. ATP + Deamino-NAD+ + L-Glutamine + H2O <=> AMP + Diphosphate + NAD+ + L-Glutamate (R00257, EC 6.3.5.1). Catalysed by NAD+ synthase (glutamine-hydrolysing): Desti_3608.
- D-Mannose 1-phosphate => GDP-mannose. GTP + D-Mannose 1-phosphate <=> Diphosphate + GDP-mannose (R00885, EC 2.7.7.13). Catalysed by mannose-1-phosphate guanylyltransferase: Desti_1484.
- 6-(Hydroxymethyl)-7,8-dihydropterin => Dihydropteroate. 6-(Hydroxymethyl)-7,8-dihydropterin + 4-Aminobenzoate <=> Dihydropteroate + H2O (R03066, EC 2.5.1.15). Catalysed by dihydropteroate synthase: Desti_0092.
- 6-Hydroxymethyl-7,8-dihydropterin diphosphate => Dihydropteroate. 6-Hydroxymethyl-7,8-dihydropterin diphosphate + 4-Aminobenzoate <=> Diphosphate + Dihydropteroate (R03067, EC 2.5.1.15). Catalysed by dihydropteroate synthase: Desti_0092.
- Dihydropteroate => Dihydrofolate. ATP + Dihydropteroate + L-Glutamate <=> ADP + Orthophosphate + Dihydrofolate (R02237, EC 6.3.2.12, 6.3.2.17). Catalysed by dihydrofolate synthase / folylpolyglutamate synthase: Desti_5086.
- D-Glucose 1-phosphate => UDP-glucose. UTP + D-Glucose 1-phosphate <=> Diphosphate + UDP-glucose (R00289, EC 2.7.7.9). Catalysed by UTP--glucose-1-phosphate uridylyltransferase: Desti_1264.
- UDP-glucose => UDP-glucuronate. UDP-glucose + H2O + 2 NAD+ <=> UDP-glucuronate + 2 NADH + 2 H+ (R00286, EC 1.1.1.22). Catalysed by UDPglucose 6-dehydrogenase: Desti_0377.
- 2-Oxo-3-hydroxy-4-phosphobutanoate <=> O-Phospho-4-hydroxy-L-threonine. O-Phospho-4-hydroxy-L-threonine + 2-Oxoglutarate <=> 2-Oxo-3-hydroxy-4-phosphobutanoate + L-Glutamate (R05085, EC 2.6.1.52). Catalysed by phosphoserine aminotransferase: Desti_3348.
- Thiamin monophosphate => Thiamine. Thiamin monophosphate + H2O <=> Thiamine + Orthophosphate (R02135, EC 3.1.3.1). Catalysed by alkaline phosphatase: Desti_0956.
- L-Glutamine => Carbamoyl phosphate. 2 ATP + L-Glutamine + HCO3- + H2O <=> 2 ADP + Orthophosphate + L-Glutamate + Carbamoyl phosphate (R00575, EC 6.3.5.5). Catalysed by carbamoyl-phosphate synthase large subunit: Desti_0062, Desti_3199; carbamoyl-phosphate synthase small subunit: Desti_1215.
- Carbamoyl phosphate => N-Carbamoyl-L-aspartate. Carbamoyl phosphate + L-Aspartate <=> Orthophosphate + N-Carbamoyl-L-aspartate (R01397, EC 2.1.3.2). Catalysed by aspartate carbamoyltransferase catalytic subunit: Desti_2584; aspartate carbamoyltransferase regulatory subunit: Desti_2583.
- N-Carbamoyl-L-aspartate => (S)-Dihydroorotate. (S)-Dihydroorotate + H2O <=> N-Carbamoyl-L-aspartate (R01993, EC 3.5.2.3). Catalysed by dihydroorotase: Desti_2585.
- (S)-Dihydroorotate => Orotate. (S)-Dihydroorotate + NAD+ <=> Orotate + H+ + NADH (R01869, EC 1.3.1.14). Catalysed by dihydroorotate dehydrogenase electron transfer subunit: Desti_1745.
- Orotidine 5'-phosphate => UMP. Orotidine 5'-phosphate <=> UMP + CO2 (R00965, EC 4.1.1.23). Catalysed by orotidine-5'-phosphate decarboxylase: Desti_0350.
- L-Tyrosine => Tyramine. L-Tyrosine <=> Tyramine + CO2 (R00736, EC 4.1.1.25). Catalysed by tyrosine decarboxylase / aspartate 1-decarboxylase: Desti_1056.
- 8-Amino-7-(carboxyamino)nonanoate => Dethiobiotin. 8-Amino-7-(carboxyamino)nonanoate + ATP <=> Dethiobiotin + ADP + Orthophosphate (R12934, EC 6.3.3.3). Catalysed by dethiobiotin synthetase: Desti_4104.
- D-Ribose 5-phosphate + D-Glyceraldehyde 3-phosphate + L-Glutamine => Pyridoxal phosphate. D-Ribose 5-phosphate + D-Glyceraldehyde 3-phosphate + L-Glutamine <=> Pyridoxal phosphate + L-Glutamate + 3 H2O + Orthophosphate (R10089, EC 4.3.3.6). Catalysed by pyridoxal 5'-phosphate synthase pdxS subunit: Desti_0176; pyridoxal 5'-phosphate synthase pdxT subunit: Desti_0177.
- 7,8-Dihydroneopterin 3'-triphosphate => 7,8-Dihydroneopterin. 7,8-Dihydroneopterin 3'-triphosphate + 3 H2O <=> 7,8-Dihydroneopterin + 3 Orthophosphate (R04620, EC 3.1.3.1). Catalysed by alkaline phosphatase: Desti_0956.
- Phylloquinone => Phylloquinol. Phylloquinone + NADH + H+ <=> Phylloquinol + NAD+ (R03816, EC 1.6.5.2). Catalysed by NAD(P)H dehydrogenase (quinone): Desti_1460.
- Heme => Heme O. Heme + H2O + trans,trans-Farnesyl diphosphate <=> Heme O + Diphosphate (R07411, EC 2.5.1.141). Catalysed by heme o synthase: Desti_1922.
- GTP => 7,8-Dihydroneopterin 3'-triphosphate. GTP + H2O <=> 7,8-Dihydroneopterin 3'-triphosphate + Formate (R00424, EC 3.5.4.16). Catalysed by GTP cyclohydrolase IB: Desti_1218.
- 7,8-Dihydroneopterin 3'-triphosphate => 6-Pyruvoyltetrahydropterin. 7,8-Dihydroneopterin 3'-triphosphate <=> 6-Pyruvoyltetrahydropterin + Triphosphate (R04286, EC 4.2.3.12). Catalysed by 6-pyruvoyltetrahydropterin/6-carboxytetrahydropterin synthase: Desti_0247, Desti_0743, Desti_1219, Desti_2993.
- 4-Methyl-5-(2-phosphooxyethyl)thiazole + 4-Amino-5-hydroxymethyl-2-methylpyrimidine diphosphate => Thiamin monophosphate. 4-Amino-5-hydroxymethyl-2-methylpyrimidine diphosphate + 4-Methyl-5-(2-phosphooxyethyl)thiazole <=> Diphosphate + Thiamin monophosphate (R03223, EC 2.5.1.3). Catalysed by thiamine-phosphate pyrophosphorylase: Desti_3689; hydroxymethylpyrimidine kinase / phosphomethylpyrimidine kinase / thiamine-phosphate diphosphorylase: Desti_1539.
- Menaquinone => Menaquinol. Menaquinone + H+ + NADH <=> Menaquinol + NAD+ (R02964, EC 1.6.5.2). Catalysed by NAD(P)H dehydrogenase (quinone): Desti_1460.
- NAD+ => NADP+. ATP + NAD+ <=> ADP + NADP+ (R00104, EC 2.7.1.23). Catalysed by NAD+ kinase: Desti_4422.
- 6-Hydroxymethyl-7,8-dihydropterin diphosphate => N-[(7,8-Dihydropterin-6-yl)methyl]-4-(beta-D-ribofuranosyl)aniline 5'-phosphate. 6-Hydroxymethyl-7,8-dihydropterin diphosphate + 4-(beta-D-Ribofuranosyl)aniline 5'-phosphate <=> N-[(7,8-Dihydropterin-6-yl)methyl]-4-(beta-D-ribofuranosyl)aniline 5'-phosphate + Diphosphate (R10339, EC 2.5.1.105). Catalysed by 7,8-dihydropterin-6-yl-methyl-4-(beta-D-ribofuranosyl)aminobenzene 5'-phosphate synthase: Desti_1976, Desti_4808.
- Tetrahydrofolate <=> THF-L-glutamate. ATP + Tetrahydrofolate + L-Glutamate <=> ADP + Orthophosphate + THF-L-glutamate (R00942, EC 6.3.2.17). Catalysed by dihydrofolate synthase / folylpolyglutamate synthase: Desti_5086.
- UDP-glucuronate <=> UDP-D-galacturonate (R01385, EC 5.1.3.6). Catalysed by UDP-glucuronate 4-epimerase: Desti_2739.
- 4-Amino-5-hydroxymethyl-2-methylpyrimidine => 4-Amino-2-methyl-5-(phosphooxymethyl)pyrimidine. ATP + 4-Amino-5-hydroxymethyl-2-methylpyrimidine <=> ADP + 4-Amino-2-methyl-5-(phosphooxymethyl)pyrimidine (R03471, EC 2.7.1.49). Catalysed by hydroxymethylpyrimidine kinase / phosphomethylpyrimidine kinase / thiamine-phosphate diphosphorylase: Desti_1539.
- 5-(2-Hydroxyethyl)-4-methylthiazole => 4-Methyl-5-(2-phosphooxyethyl)thiazole. ATP + 5-(2-Hydroxyethyl)-4-methylthiazole <=> ADP + 4-Methyl-5-(2-phosphooxyethyl)thiazole (R04448, EC 2.7.1.50). Catalysed by hydroxyethylthiazole kinase: Desti_3690.
- Enzyme N6-(dihydrolipoyl)lysine <=> Enzyme N6-(lipoyl)lysine. Enzyme N6-(dihydrolipoyl)lysine + NAD+ <=> Enzyme N6-(lipoyl)lysine + NADH + H+ (R07618, EC 1.8.1.4). Catalysed by dihydrolipoyl dehydrogenase: Desti_0240, Desti_0755, Desti_1340.
- L-Methionine => S-Adenosyl-L-methionine. Orthophosphate + Diphosphate + S-Adenosyl-L-methionine <=> ATP + L-Methionine + H2O (R00177, EC 2.5.1.6). Catalysed by S-adenosylmethionine synthetase: Desti_0205, Desti_1014, Desti_3300.
- Nicotinamide => Nicotinate. Nicotinamide + H2O <=> Nicotinate + Ammonia (R01268, EC 3.5.1.19). Catalysed by nicotinamidase/pyrazinamidase: Desti_3254.
- Nicotinate => Nicotinate D-ribonucleotide. Nicotinate D-ribonucleotide + Diphosphate + ADP + Orthophosphate <=> Nicotinate + 5-Phospho-alpha-D-ribose 1-diphosphate + ATP + H2O + H+ (R01724, EC 6.3.4.21). Catalysed by nicotinate phosphoribosyltransferase: Desti_4089.
- Cob(I)alamin => Cobamide coenzyme. ATP + Cob(I)alamin <=> Triphosphate + Cobamide coenzyme (R01492, EC 2.5.1.17). Catalysed by cob(I)alamin adenosyltransferase: Desti_0881, Desti_0896, Desti_1295, Desti_2278, Desti_2371, Desti_3356.
- L-Cysteine => [Enzyme]-S-sulfanylcysteine. [Enzyme]-cysteine + L-Cysteine <=> [Enzyme]-S-sulfanylcysteine + L-Alanine (R07460, EC 2.8.1.7). Catalysed by cysteine desulfurase: Desti_2988, Desti_4182, Desti_4732.
- THF-polyglutamate <=> THF-polyglutamate. ATP + THF-polyglutamate(n) + L-Glutamate <=> ADP + Orthophosphate + THF-polyglutamate(n+1) (R04241, EC 6.3.2.17). Catalysed by dihydrofolate synthase / folylpolyglutamate synthase: Desti_5086.

Other genes on the map
- Desti_3074: 2-amino-4-hydroxy-6-hydroxymethyldihydropteridine pyrophosphokinase [K00950; EC 2.7.6.3]

This pathway is Biosynthesis of cofactors - Desulfomonile tiedjei.
KEGG pathway dti01240

Modules complete in this genome
- Adenine ribonucleotide biosynthesis, IMP => ADP,ATP (M00049)
- Pyrimidine ribonucleotide biosynthesis, UMP => UDP/UTP,CDP/CTP (M00052)
- C1-unit interconversion, prokaryotes (M00140)
- Pantothenate biosynthesis, valine/L-aspartate => pantothenate (M00119)
- Coenzyme A biosynthesis, pantothenate => CoA (M00120)
- Biotin biosynthesis, pimeloyl-ACP/CoA => biotin (M00123)
- Siroheme biosynthesis, glutamyl-tRNA => siroheme (M00846)
- Heme biosynthesis, archaea, siroheme => heme (M00847)
- Lipoic acid biosynthesis, plants and bacteria, octanoyl-ACP => dihydrolipoyl-E2/H (M00881)
- Pyridoxal phosphate biosynthesis, R5P + glyceraldehyde-3P + glutamine => pyridoxal-P (M00916)
